Cholesterol metabolism in Escherichia coli O55 H7 str USDA 5905
Subsystem of AGORA2 Escherichia coli O55 H7 str USDA 5905, a genome-scale metabolic model of Escherichia coli O55 H7 str USDA 5905, version 2.01. It holds 4 reactions and 3 genes.

reaction | equation | compartment | EC | gene rule | PMID
Dimethylallyltranstransferase | Dimethylallyl diphosphate + Isopentenyl diphosphate => Geranyl diphosphate + Diphosphate | cytosol | 2.5.1.1 | L241_RS23665 and unknown gene and L241_RS08220 and unknown gene | -
Geranyltranstransferase | Geranyl diphosphate + Isopentenyl diphosphate => Farnesyl diphosphate + Diphosphate | cytosol | 2.5.1.10 | unknown genes and L241_RS08220 and L241_RS23665 | -
Farnesyltranstransferase | Farnesyl diphosphate + Isopentenyl diphosphate => 2-trans,6-trans,10-trans-geranylgeranyl diphosphate(3-) + Diphosphate | cytosol | 2.5.1.29 | L241_RS08220 | -
Farnesyltranstransferase (Trans, Trans, Cis-Geranylgeranyl Diphosphate-Generating) | Farnesyl diphosphate + Isopentenyl diphosphate => Diphosphate + trans,trans,cis-Geranylgeranyl diphosphate | cytosol | 2.5.1.- | L241_RS16480 | -

Genes: L241_RS23665, L241_RS08220, L241_RS16480